One subsystem of reference_database_700 (csiro/PLUM), a genome-scale metabolic model of Pseudomonas aeruginosa PAO1: 4 reactions.
The model file names no subsystems; reactions are grouped by the subsystem or pathway that their identifiers have in BiGG, VMH, KEGG or MetaCyc, so a group may be only a fragment of its pathway.

1. Carnitine O-Acetyltransferase
   Dihomo-gamma-linolenyl carnitine + Coenzyme A → L-Carnitine + Dihomo-gamma-linolenyl coenzyme A  (endoplasmic reticulum)

2. Estradiol intracellular transport
   Estradiol c [endoplasmic reticulum] → Estradiol c [cytosol]

3. Retinoyl glucuronide efflux (13-cis) from ER
   13-cis-retinoyl glucuronide [endoplasmic reticulum] → 13-cis-retinoyl glucuronide [cytosol]

4. Phosphatidylcholine scramblase
   Phosphatidylcholine [cytosol] → Phosphatidylcholine [endoplasmic reticulum]

Subsystem: Transport, Endoplasmic Reticular